Geraniol degradation in Escherichia coli O104 H4 str 2009EL 2071
Subsystem of AGORA2 Escherichia coli O104 H4 str 2009EL 2071, a genome-scale metabolic model of Escherichia coli O104 H4 str 2009EL 2071, version 2.01. It holds 4 reactions and 9 genes.

- Geranyl diphosphate + H2O ⇌ (3R)-Linalool + Diphosphate in the cytosol. geranyl-diphosphate diphosphate-lyase [(3R)-linalool-forming], encoded by O3O_RS17550 or WP_001386685.1.
- H2O + NAD+ + trans-Citral ⇌ Geranic acid + 2 H+ + NADH in the cytosol. geranial:NAD+ oxidoreductase, encoded by O3O_RS01895 or WP_000799956.1 or WP_001289162.1.
- 3-Hydroxy-5-methylhex-4-enoyl-CoA + NAD+ ⇌ 5-Methyl-3-oxo-4-hexenoyl-CoA + H+ + NADH in the cytosol. 3-hydroxy-5-methylhex-4-enoyl-CoA:NAD+ oxidoreductase, encoded by O3O_RS08050 or O3O_RS26080.
- 3-Hydroxy-3-(4-methylpent-3-en-1-yl)glutaryl-CoA ⇌ 7-Methyl-3-oxo-6-octenoyl-CoA + Acetate in the cytosol. 3-hydroxy-3-(4-methylpent-3-en-1-yl)glutaryl-CoA acetate-lyase, encoded by O3O_RS02915 or WP_000224714.1.

Genes: O3O_RS17550, WP_001386685.1, O3O_RS01895, WP_000799956.1, WP_001289162.1, O3O_RS08050, O3O_RS26080, O3O_RS02915, WP_000224714.1